Phosphatidate phosphatase LPIN1 (gene LPIN1, UniProt Q14693, HMDBP11805, locus 2p25.1); also called Lipin-1 (part 2 of 86)

Organism: Homo sapiens

Pathways
De Novo Triacylglycerol Biosynthesis TG(10:0/21:0/i-24:0) (SMP31887); De Novo Triacylglycerol Biosynthesis TG(10:0/22:0/12:0) (SMP26890); De Novo Triacylglycerol Biosynthesis TG(10:0/22:0/13:0) (SMP26873); De Novo Triacylglycerol Biosynthesis TG(10:0/22:0/14:0) (SMP26713); De Novo Triacylglycerol Biosynthesis TG(10:0/22:0/15:0) (SMP26885); De Novo Triacylglycerol Biosynthesis TG(10:0/22:0/16:0) (SMP26721); De Novo Triacylglycerol Biosynthesis TG(10:0/22:0/17:0) (SMP26720); De Novo Triacylglycerol Biosynthesis TG(10:0/22:0/18:0) (SMP26736); De Novo Triacylglycerol Biosynthesis TG(10:0/22:0/19:0) (SMP26861); De Novo Triacylglycerol Biosynthesis TG(10:0/22:0/20:0) (SMP26669); De Novo Triacylglycerol Biosynthesis TG(10:0/22:0/21:0) (SMP26735); De Novo Triacylglycerol Biosynthesis TG(10:0/22:0/22:0) (SMP26933); De Novo Triacylglycerol Biosynthesis TG(10:0/22:0/8:0) (SMP26803); De Novo Triacylglycerol Biosynthesis TG(10:0/22:0/a-13:0) (SMP31888); De Novo Triacylglycerol Biosynthesis TG(10:0/22:0/a-15:0) (SMP31889); De Novo Triacylglycerol Biosynthesis TG(10:0/22:0/a-17:0) (SMP31890); De Novo Triacylglycerol Biosynthesis TG(10:0/22:0/a-21:0) (SMP31891); De Novo Triacylglycerol Biosynthesis TG(10:0/22:0/a-25:0) (SMP31892); De Novo Triacylglycerol Biosynthesis TG(10:0/22:0/i-12:0) (SMP31893); De Novo Triacylglycerol Biosynthesis TG(10:0/22:0/i-13:0) (SMP31894); De Novo Triacylglycerol Biosynthesis TG(10:0/22:0/i-14:0) (SMP31895); De Novo Triacylglycerol Biosynthesis TG(10:0/22:0/i-15:0) (SMP31896); De Novo Triacylglycerol Biosynthesis TG(10:0/22:0/i-16:0) (SMP31897); De Novo Triacylglycerol Biosynthesis TG(10:0/22:0/i-17:0) (SMP31898); De Novo Triacylglycerol Biosynthesis TG(10:0/22:0/i-18:0) (SMP31899); De Novo Triacylglycerol Biosynthesis TG(10:0/22:0/i-19:0) (SMP31900); De Novo Triacylglycerol Biosynthesis TG(10:0/22:0/i-20:0) (SMP31901); De Novo Triacylglycerol Biosynthesis TG(10:0/22:0/i-21:0) (SMP31902); De Novo Triacylglycerol Biosynthesis TG(10:0/22:0/i-22:0) (SMP31903); De Novo Triacylglycerol Biosynthesis TG(10:0/22:0/i-24:0) (SMP31904); De Novo Triacylglycerol Biosynthesis TG(10:0/8:0/12:0) (SMP26892); De Novo Triacylglycerol Biosynthesis TG(10:0/8:0/13:0) (SMP26888); De Novo Triacylglycerol Biosynthesis TG(10:0/8:0/14:0) (SMP26806); De Novo Triacylglycerol Biosynthesis TG(10:0/8:0/15:0) (SMP26786); De Novo Triacylglycerol Biosynthesis TG(10:0/8:0/16:0) (SMP26916); De Novo Triacylglycerol Biosynthesis TG(10:0/8:0/17:0) (SMP26664); De Novo Triacylglycerol Biosynthesis TG(10:0/8:0/18:0) (SMP26936); De Novo Triacylglycerol Biosynthesis TG(10:0/8:0/19:0) (SMP26827); De Novo Triacylglycerol Biosynthesis TG(10:0/8:0/20:0) (SMP26794); De Novo Triacylglycerol Biosynthesis TG(10:0/8:0/21:0) (SMP26743); De Novo Triacylglycerol Biosynthesis TG(10:0/8:0/22:0) (SMP26910); De Novo Triacylglycerol Biosynthesis TG(10:0/8:0/8:0) (SMP26824); De Novo Triacylglycerol Biosynthesis TG(10:0/8:0/a-13:0) (SMP31905); De Novo Triacylglycerol Biosynthesis TG(10:0/8:0/a-15:0) (SMP31906); De Novo Triacylglycerol Biosynthesis TG(10:0/8:0/a-17:0) (SMP31907); De Novo Triacylglycerol Biosynthesis TG(10:0/8:0/a-21:0) (SMP31908); De Novo Triacylglycerol Biosynthesis TG(10:0/8:0/a-25:0) (SMP31909); De Novo Triacylglycerol Biosynthesis TG(10:0/8:0/i-12:0) (SMP31910); De Novo Triacylglycerol Biosynthesis TG(10:0/8:0/i-13:0) (SMP31911); De Novo Triacylglycerol Biosynthesis TG(10:0/8:0/i-14:0) (SMP31912); De Novo Triacylglycerol Biosynthesis TG(10:0/8:0/i-15:0) (SMP31913); De Novo Triacylglycerol Biosynthesis TG(10:0/8:0/i-16:0) (SMP31914); De Novo Triacylglycerol Biosynthesis TG(10:0/8:0/i-17:0) (SMP31915); De Novo Triacylglycerol Biosynthesis TG(10:0/8:0/i-18:0) (SMP31916); De Novo Triacylglycerol Biosynthesis TG(10:0/8:0/i-19:0) (SMP31917); De Novo Triacylglycerol Biosynthesis TG(10:0/8:0/i-20:0) (SMP31918); De Novo Triacylglycerol Biosynthesis TG(10:0/8:0/i-21:0) (SMP31919); De Novo Triacylglycerol Biosynthesis TG(10:0/8:0/i-22:0) (SMP31920); De Novo Triacylglycerol Biosynthesis TG(10:0/8:0/i-24:0) (SMP31921); De Novo Triacylglycerol Biosynthesis TG(10:0/a-13:0/12:0) (SMP31922); De Novo Triacylglycerol Biosynthesis TG(10:0/a-13:0/13:0) (SMP31923); De Novo Triacylglycerol Biosynthesis TG(10:0/a-13:0/14:0) (SMP31924); De Novo Triacylglycerol Biosynthesis TG(10:0/a-13:0/15:0) (SMP31925); De Novo Triacylglycerol Biosynthesis TG(10:0/a-13:0/16:0) (SMP31926); De Novo Triacylglycerol Biosynthesis TG(10:0/a-13:0/17:0) (SMP31927); De Novo Triacylglycerol Biosynthesis TG(10:0/a-13:0/18:0) (SMP31928); De Novo Triacylglycerol Biosynthesis TG(10:0/a-13:0/19:0) (SMP31929); De Novo Triacylglycerol Biosynthesis TG(10:0/a-13:0/20:0) (SMP31930); De Novo Triacylglycerol Biosynthesis TG(10:0/a-13:0/21:0) (SMP31931); De Novo Triacylglycerol Biosynthesis TG(10:0/a-13:0/22:0) (SMP31932); De Novo Triacylglycerol Biosynthesis TG(10:0/a-13:0/8:0) (SMP31933); De Novo Triacylglycerol Biosynthesis TG(10:0/a-13:0/a-13:0) (SMP31934); De Novo Triacylglycerol Biosynthesis TG(10:0/a-13:0/a-15:0) (SMP31935); De Novo Triacylglycerol Biosynthesis TG(10:0/a-13:0/a-17:0) (SMP31936); De Novo Triacylglycerol Biosynthesis TG(10:0/a-13:0/a-21:0) (SMP31937); De Novo Triacylglycerol Biosynthesis TG(10:0/a-13:0/a-25:0) (SMP31938); De Novo Triacylglycerol Biosynthesis TG(10:0/a-13:0/i-12:0) (SMP31939); De Novo Triacylglycerol Biosynthesis TG(10:0/a-13:0/i-13:0) (SMP31940); De Novo Triacylglycerol Biosynthesis TG(10:0/a-13:0/i-14:0) (SMP31941); De Novo Triacylglycerol Biosynthesis TG(10:0/a-13:0/i-15:0) (SMP31942); De Novo Triacylglycerol Biosynthesis TG(10:0/a-13:0/i-16:0) (SMP31943); De Novo Triacylglycerol Biosynthesis TG(10:0/a-13:0/i-17:0) (SMP31944); De Novo Triacylglycerol Biosynthesis TG(10:0/a-13:0/i-18:0) (SMP31945); De Novo Triacylglycerol Biosynthesis TG(10:0/a-13:0/i-19:0) (SMP31946); De Novo Triacylglycerol Biosynthesis TG(10:0/a-13:0/i-20:0) (SMP31947); De Novo Triacylglycerol Biosynthesis TG(10:0/a-13:0/i-21:0) (SMP31948); De Novo Triacylglycerol Biosynthesis TG(10:0/a-13:0/i-22:0) (SMP31949); De Novo Triacylglycerol Biosynthesis TG(10:0/a-13:0/i-24:0) (SMP31950); De Novo Triacylglycerol Biosynthesis TG(10:0/a-15:0/12:0) (SMP31951); De Novo Triacylglycerol Biosynthesis TG(10:0/a-15:0/13:0) (SMP31952); De Novo Triacylglycerol Biosynthesis TG(10:0/a-15:0/14:0) (SMP31953); De Novo Triacylglycerol Biosynthesis TG(10:0/a-15:0/15:0) (SMP31954); De Novo Triacylglycerol Biosynthesis TG(10:0/a-15:0/16:0) (SMP31955); De Novo Triacylglycerol Biosynthesis TG(10:0/a-15:0/17:0) (SMP31956); De Novo Triacylglycerol Biosynthesis TG(10:0/a-15:0/18:0) (SMP31957); De Novo Triacylglycerol Biosynthesis TG(10:0/a-15:0/19:0) (SMP31958); De Novo Triacylglycerol Biosynthesis TG(10:0/a-15:0/20:0) (SMP31959); De Novo Triacylglycerol Biosynthesis TG(10:0/a-15:0/21:0) (SMP31960); De Novo Triacylglycerol Biosynthesis TG(10:0/a-15:0/22:0) (SMP31961); De Novo Triacylglycerol Biosynthesis TG(10:0/a-15:0/8:0) (SMP31962); De Novo Triacylglycerol Biosynthesis TG(10:0/a-15:0/a-13:0) (SMP31963); De Novo Triacylglycerol Biosynthesis TG(10:0/a-15:0/a-15:0) (SMP31964); De Novo Triacylglycerol Biosynthesis TG(10:0/a-15:0/a-17:0) (SMP31965); De Novo Triacylglycerol Biosynthesis TG(10:0/a-15:0/a-21:0) (SMP31966); De Novo Triacylglycerol Biosynthesis TG(10:0/a-15:0/a-25:0) (SMP31967); De Novo Triacylglycerol Biosynthesis TG(10:0/a-15:0/i-12:0) (SMP31968); De Novo Triacylglycerol Biosynthesis TG(10:0/a-15:0/i-13:0) (SMP31969); De Novo Triacylglycerol Biosynthesis TG(10:0/a-15:0/i-14:0) (SMP31970); De Novo Triacylglycerol Biosynthesis TG(10:0/a-15:0/i-15:0) (SMP31971); De Novo Triacylglycerol Biosynthesis TG(10:0/a-15:0/i-16:0) (SMP31972); De Novo Triacylglycerol Biosynthesis TG(10:0/a-15:0/i-17:0) (SMP31973); De Novo Triacylglycerol Biosynthesis TG(10:0/a-15:0/i-18:0) (SMP31974); De Novo Triacylglycerol Biosynthesis TG(10:0/a-15:0/i-19:0) (SMP31975); De Novo Triacylglycerol Biosynthesis TG(10:0/a-15:0/i-20:0) (SMP31976); De Novo Triacylglycerol Biosynthesis TG(10:0/a-15:0/i-21:0) (SMP31977); De Novo Triacylglycerol Biosynthesis TG(10:0/a-15:0/i-22:0) (SMP31978); De Novo Triacylglycerol Biosynthesis TG(10:0/a-15:0/i-24:0) (SMP31979); De Novo Triacylglycerol Biosynthesis TG(10:0/a-17:0/12:0) (SMP31980); De Novo Triacylglycerol Biosynthesis TG(10:0/a-17:0/13:0) (SMP31981); De Novo Triacylglycerol Biosynthesis TG(10:0/a-17:0/14:0) (SMP31982); De Novo Triacylglycerol Biosynthesis TG(10:0/a-17:0/15:0) (SMP31983); De Novo Triacylglycerol Biosynthesis TG(10:0/a-17:0/16:0) (SMP31984); De Novo Triacylglycerol Biosynthesis TG(10:0/a-17:0/17:0) (SMP31985); De Novo Triacylglycerol Biosynthesis TG(10:0/a-17:0/18:0) (SMP31986); De Novo Triacylglycerol Biosynthesis TG(10:0/a-17:0/19:0) (SMP31987); De Novo Triacylglycerol Biosynthesis TG(10:0/a-17:0/20:0) (SMP31988); De Novo Triacylglycerol Biosynthesis TG(10:0/a-17:0/21:0) (SMP31989); De Novo Triacylglycerol Biosynthesis TG(10:0/a-17:0/22:0) (SMP31990); De Novo Triacylglycerol Biosynthesis TG(10:0/a-17:0/8:0) (SMP31991); De Novo Triacylglycerol Biosynthesis TG(10:0/a-17:0/a-13:0) (SMP31992); De Novo Triacylglycerol Biosynthesis TG(10:0/a-17:0/a-15:0) (SMP31993); De Novo Triacylglycerol Biosynthesis TG(10:0/a-17:0/a-17:0) (SMP31994); De Novo Triacylglycerol Biosynthesis TG(10:0/a-17:0/a-21:0) (SMP31995); De Novo Triacylglycerol Biosynthesis TG(10:0/a-17:0/a-25:0) (SMP31996); De Novo Triacylglycerol Biosynthesis TG(10:0/a-17:0/i-12:0) (SMP31997); De Novo Triacylglycerol Biosynthesis TG(10:0/a-17:0/i-13:0) (SMP31998); De Novo Triacylglycerol Biosynthesis TG(10:0/a-17:0/i-14:0) (SMP31999); De Novo Triacylglycerol Biosynthesis TG(10:0/a-17:0/i-15:0) (SMP32000); De Novo Triacylglycerol Biosynthesis TG(10:0/a-17:0/i-16:0) (SMP32001); De Novo Triacylglycerol Biosynthesis TG(10:0/a-17:0/i-17:0) (SMP32002); De Novo Triacylglycerol Biosynthesis TG(10:0/a-17:0/i-18:0) (SMP32003); De Novo Triacylglycerol Biosynthesis TG(10:0/a-17:0/i-19:0) (SMP32004); De Novo Triacylglycerol Biosynthesis TG(10:0/a-17:0/i-20:0) (SMP32005); De Novo Triacylglycerol Biosynthesis TG(10:0/a-17:0/i-21:0) (SMP32006); De Novo Triacylglycerol Biosynthesis TG(10:0/a-17:0/i-22:0) (SMP32007); De Novo Triacylglycerol Biosynthesis TG(10:0/a-17:0/i-24:0) (SMP32008); De Novo Triacylglycerol Biosynthesis TG(10:0/a-21:0/12:0) (SMP32009); De Novo Triacylglycerol Biosynthesis TG(10:0/a-21:0/13:0) (SMP32010); De Novo Triacylglycerol Biosynthesis TG(10:0/a-21:0/14:0) (SMP32011); De Novo Triacylglycerol Biosynthesis TG(10:0/a-21:0/15:0) (SMP32012); De Novo Triacylglycerol Biosynthesis TG(10:0/a-21:0/16:0) (SMP32013); De Novo Triacylglycerol Biosynthesis TG(10:0/a-21:0/17:0) (SMP32014); De Novo Triacylglycerol Biosynthesis TG(10:0/a-21:0/18:0) (SMP32015); De Novo Triacylglycerol Biosynthesis TG(10:0/a-21:0/19:0) (SMP32016); De Novo Triacylglycerol Biosynthesis TG(10:0/a-21:0/20:0) (SMP32017); De Novo Triacylglycerol Biosynthesis TG(10:0/a-21:0/21:0) (SMP32018); De Novo Triacylglycerol Biosynthesis TG(10:0/a-21:0/22:0) (SMP32019); De Novo Triacylglycerol Biosynthesis TG(10:0/a-21:0/8:0) (SMP32020); De Novo Triacylglycerol Biosynthesis TG(10:0/a-21:0/a-13:0) (SMP32021); De Novo Triacylglycerol Biosynthesis TG(10:0/a-21:0/a-15:0) (SMP32022); De Novo Triacylglycerol Biosynthesis TG(10:0/a-21:0/a-17:0) (SMP32023); De Novo Triacylglycerol Biosynthesis TG(10:0/a-21:0/a-21:0) (SMP32024); De Novo Triacylglycerol Biosynthesis TG(10:0/a-21:0/a-25:0) (SMP32025); De Novo Triacylglycerol Biosynthesis TG(10:0/a-21:0/i-12:0) (SMP32026); De Novo Triacylglycerol Biosynthesis TG(10:0/a-21:0/i-13:0) (SMP32027); De Novo Triacylglycerol Biosynthesis TG(10:0/a-21:0/i-14:0) (SMP32028); De Novo Triacylglycerol Biosynthesis TG(10:0/a-21:0/i-15:0) (SMP32029); De Novo Triacylglycerol Biosynthesis TG(10:0/a-21:0/i-16:0) (SMP32030); De Novo Triacylglycerol Biosynthesis TG(10:0/a-21:0/i-17:0) (SMP32031); De Novo Triacylglycerol Biosynthesis TG(10:0/a-21:0/i-18:0) (SMP32032); De Novo Triacylglycerol Biosynthesis TG(10:0/a-21:0/i-19:0) (SMP32033); De Novo Triacylglycerol Biosynthesis TG(10:0/a-21:0/i-20:0) (SMP32034); De Novo Triacylglycerol Biosynthesis TG(10:0/a-21:0/i-21:0) (SMP32035); De Novo Triacylglycerol Biosynthesis TG(10:0/a-21:0/i-22:0) (SMP32036); De Novo Triacylglycerol Biosynthesis TG(10:0/a-21:0/i-24:0) (SMP32037); De Novo Triacylglycerol Biosynthesis TG(10:0/a-25:0/12:0) (SMP32038); De Novo Triacylglycerol Biosynthesis TG(10:0/a-25:0/13:0) (SMP32039); De Novo Triacylglycerol Biosynthesis TG(10:0/a-25:0/14:0) (SMP32040); De Novo Triacylglycerol Biosynthesis TG(10:0/a-25:0/15:0) (SMP32041); De Novo Triacylglycerol Biosynthesis TG(10:0/a-25:0/16:0) (SMP32042); De Novo Triacylglycerol Biosynthesis TG(10:0/a-25:0/17:0) (SMP32043); De Novo Triacylglycerol Biosynthesis TG(10:0/a-25:0/18:0) (SMP32044); De Novo Triacylglycerol Biosynthesis TG(10:0/a-25:0/19:0) (SMP32045); De Novo Triacylglycerol Biosynthesis TG(10:0/a-25:0/20:0) (SMP32046); De Novo Triacylglycerol Biosynthesis TG(10:0/a-25:0/21:0) (SMP32047); De Novo Triacylglycerol Biosynthesis TG(10:0/a-25:0/8:0) (SMP32048); De Novo Triacylglycerol Biosynthesis TG(10:0/a-25:0/a-13:0) (SMP32049); De Novo Triacylglycerol Biosynthesis TG(10:0/a-25:0/a-15:0) (SMP32050); De Novo Triacylglycerol Biosynthesis TG(10:0/a-25:0/a-17:0) (SMP32051); De Novo Triacylglycerol Biosynthesis TG(10:0/a-25:0/a-21:0) (SMP32052); De Novo Triacylglycerol Biosynthesis TG(10:0/a-25:0/i-12:0) (SMP32053); De Novo Triacylglycerol Biosynthesis TG(10:0/a-25:0/i-13:0) (SMP32054); De Novo Triacylglycerol Biosynthesis TG(10:0/a-25:0/i-14:0) (SMP32055); De Novo Triacylglycerol Biosynthesis TG(10:0/a-25:0/i-15:0) (SMP32056); De Novo Triacylglycerol Biosynthesis TG(10:0/a-25:0/i-16:0) (SMP32057); De Novo Triacylglycerol Biosynthesis TG(10:0/a-25:0/i-17:0) (SMP32058); De Novo Triacylglycerol Biosynthesis TG(10:0/a-25:0/i-18:0) (SMP32059); De Novo Triacylglycerol Biosynthesis TG(10:0/a-25:0/i-19:0) (SMP32060); De Novo Triacylglycerol Biosynthesis TG(10:0/a-25:0/i-20:0) (SMP32061); De Novo Triacylglycerol Biosynthesis TG(10:0/i-12:0/12:0) (SMP32062); De Novo Triacylglycerol Biosynthesis TG(10:0/i-12:0/13:0) (SMP32063); De Novo Triacylglycerol Biosynthesis TG(10:0/i-12:0/14:0) (SMP32064); De Novo Triacylglycerol Biosynthesis TG(10:0/i-12:0/15:0) (SMP32065); De Novo Triacylglycerol Biosynthesis TG(10:0/i-12:0/16:0) (SMP32066); De Novo Triacylglycerol Biosynthesis TG(10:0/i-12:0/17:0) (SMP32067); De Novo Triacylglycerol Biosynthesis TG(10:0/i-12:0/18:0) (SMP32068); De Novo Triacylglycerol Biosynthesis TG(10:0/i-12:0/19:0) (SMP32069); De Novo Triacylglycerol Biosynthesis TG(10:0/i-12:0/20:0) (SMP32070); De Novo Triacylglycerol Biosynthesis TG(10:0/i-12:0/21:0) (SMP32071); De Novo Triacylglycerol Biosynthesis TG(10:0/i-12:0/22:0) (SMP32072); De Novo Triacylglycerol Biosynthesis TG(10:0/i-12:0/8:0) (SMP32073); De Novo Triacylglycerol Biosynthesis TG(10:0/i-12:0/a-13:0) (SMP32074); De Novo Triacylglycerol Biosynthesis TG(10:0/i-12:0/a-15:0) (SMP32075); De Novo Triacylglycerol Biosynthesis TG(10:0/i-12:0/a-17:0) (SMP32076); De Novo Triacylglycerol Biosynthesis TG(10:0/i-12:0/a-21:0) (SMP32077); De Novo Triacylglycerol Biosynthesis TG(10:0/i-12:0/a-25:0) (SMP32078); De Novo Triacylglycerol Biosynthesis TG(10:0/i-12:0/i-12:0) (SMP32079); De Novo Triacylglycerol Biosynthesis TG(10:0/i-12:0/i-13:0) (SMP32080); De Novo Triacylglycerol Biosynthesis TG(10:0/i-12:0/i-14:0) (SMP32081); De Novo Triacylglycerol Biosynthesis TG(10:0/i-12:0/i-15:0) (SMP32082); De Novo Triacylglycerol Biosynthesis TG(10:0/i-12:0/i-16:0) (SMP32083); De Novo Triacylglycerol Biosynthesis TG(10:0/i-12:0/i-17:0) (SMP32084); De Novo Triacylglycerol Biosynthesis TG(10:0/i-12:0/i-18:0) (SMP32085); De Novo Triacylglycerol Biosynthesis TG(10:0/i-12:0/i-19:0) (SMP32086); De Novo Triacylglycerol Biosynthesis TG(10:0/i-12:0/i-20:0) (SMP32087); De Novo Triacylglycerol Biosynthesis TG(10:0/i-12:0/i-21:0) (SMP32088); De Novo Triacylglycerol Biosynthesis TG(10:0/i-12:0/i-22:0) (SMP32089); De Novo Triacylglycerol Biosynthesis TG(10:0/i-12:0/i-24:0) (SMP32090); De Novo Triacylglycerol Biosynthesis TG(10:0/i-13:0/12:0) (SMP32091); De Novo Triacylglycerol Biosynthesis TG(10:0/i-13:0/13:0) (SMP32092); De Novo Triacylglycerol Biosynthesis TG(10:0/i-13:0/14:0) (SMP32093); De Novo Triacylglycerol Biosynthesis TG(10:0/i-13:0/15:0) (SMP32094); De Novo Triacylglycerol Biosynthesis TG(10:0/i-13:0/16:0) (SMP32095); De Novo Triacylglycerol Biosynthesis TG(10:0/i-13:0/17:0) (SMP32096); De Novo Triacylglycerol Biosynthesis TG(10:0/i-13:0/18:0) (SMP32097); De Novo Triacylglycerol Biosynthesis TG(10:0/i-13:0/19:0) (SMP32098); De Novo Triacylglycerol Biosynthesis TG(10:0/i-13:0/20:0) (SMP32099); De Novo Triacylglycerol Biosynthesis TG(10:0/i-13:0/21:0) (SMP32100); De Novo Triacylglycerol Biosynthesis TG(10:0/i-13:0/22:0) (SMP32101); De Novo Triacylglycerol Biosynthesis TG(10:0/i-13:0/8:0) (SMP32102); De Novo Triacylglycerol Biosynthesis TG(10:0/i-13:0/a-13:0) (SMP32103); De Novo Triacylglycerol Biosynthesis TG(10:0/i-13:0/a-15:0) (SMP32104); De Novo Triacylglycerol Biosynthesis TG(10:0/i-13:0/a-17:0) (SMP32105); De Novo Triacylglycerol Biosynthesis TG(10:0/i-13:0/a-21:0) (SMP32106); De Novo Triacylglycerol Biosynthesis TG(10:0/i-13:0/a-25:0) (SMP32107); De Novo Triacylglycerol Biosynthesis TG(10:0/i-13:0/i-12:0) (SMP32108); De Novo Triacylglycerol Biosynthesis TG(10:0/i-13:0/i-13:0) (SMP32109); De Novo Triacylglycerol Biosynthesis TG(10:0/i-13:0/i-14:0) (SMP32110); De Novo Triacylglycerol Biosynthesis TG(10:0/i-13:0/i-15:0) (SMP32111); De Novo Triacylglycerol Biosynthesis TG(10:0/i-13:0/i-16:0) (SMP32112); De Novo Triacylglycerol Biosynthesis TG(10:0/i-13:0/i-17:0) (SMP32113); De Novo Triacylglycerol Biosynthesis TG(10:0/i-13:0/i-18:0) (SMP32114); De Novo Triacylglycerol Biosynthesis TG(10:0/i-13:0/i-19:0) (SMP32115); De Novo Triacylglycerol Biosynthesis TG(10:0/i-13:0/i-20:0) (SMP32116); De Novo Triacylglycerol Biosynthesis TG(10:0/i-13:0/i-21:0) (SMP32117); De Novo Triacylglycerol Biosynthesis TG(10:0/i-13:0/i-22:0) (SMP32118); De Novo Triacylglycerol Biosynthesis TG(10:0/i-13:0/i-24:0) (SMP32119); De Novo Triacylglycerol Biosynthesis TG(10:0/i-14:0/12:0) (SMP32120); De Novo Triacylglycerol Biosynthesis TG(10:0/i-14:0/13:0) (SMP32121); De Novo Triacylglycerol Biosynthesis TG(10:0/i-14:0/14:0) (SMP32122); De Novo Triacylglycerol Biosynthesis TG(10:0/i-14:0/15:0) (SMP32123); De Novo Triacylglycerol Biosynthesis TG(10:0/i-14:0/16:0) (SMP32124); De Novo Triacylglycerol Biosynthesis TG(10:0/i-14:0/17:0) (SMP32125); De Novo Triacylglycerol Biosynthesis TG(10:0/i-14:0/18:0) (SMP32126); De Novo Triacylglycerol Biosynthesis TG(10:0/i-14:0/19:0) (SMP32127); De Novo Triacylglycerol Biosynthesis TG(10:0/i-14:0/20:0) (SMP32128); De Novo Triacylglycerol Biosynthesis TG(10:0/i-14:0/21:0) (SMP32129); De Novo Triacylglycerol Biosynthesis TG(10:0/i-14:0/22:0) (SMP32130); De Novo Triacylglycerol Biosynthesis TG(10:0/i-14:0/8:0) (SMP32131); De Novo Triacylglycerol Biosynthesis TG(10:0/i-14:0/a-13:0) (SMP32132); De Novo Triacylglycerol Biosynthesis TG(10:0/i-14:0/a-15:0) (SMP32133); De Novo Triacylglycerol Biosynthesis TG(10:0/i-14:0/a-17:0) (SMP32134); De Novo Triacylglycerol Biosynthesis TG(10:0/i-14:0/a-21:0) (SMP32135); De Novo Triacylglycerol Biosynthesis TG(10:0/i-14:0/a-25:0) (SMP32136); De Novo Triacylglycerol Biosynthesis TG(10:0/i-14:0/i-12:0) (SMP32137); De Novo Triacylglycerol Biosynthesis TG(10:0/i-14:0/i-13:0) (SMP32138); De Novo Triacylglycerol Biosynthesis TG(10:0/i-14:0/i-14:0) (SMP32139); De Novo Triacylglycerol Biosynthesis TG(10:0/i-14:0/i-15:0) (SMP32140); De Novo Triacylglycerol Biosynthesis TG(10:0/i-14:0/i-16:0) (SMP32141); De Novo Triacylglycerol Biosynthesis TG(10:0/i-14:0/i-17:0) (SMP32142); De Novo Triacylglycerol Biosynthesis TG(10:0/i-14:0/i-18:0) (SMP32143); De Novo Triacylglycerol Biosynthesis TG(10:0/i-14:0/i-19:0) (SMP32144); De Novo Triacylglycerol Biosynthesis TG(10:0/i-14:0/i-20:0) (SMP32145); De Novo Triacylglycerol Biosynthesis TG(10:0/i-14:0/i-21:0) (SMP32146); De Novo Triacylglycerol Biosynthesis TG(10:0/i-14:0/i-22:0) (SMP32147); De Novo Triacylglycerol Biosynthesis TG(10:0/i-14:0/i-24:0) (SMP32148); De Novo Triacylglycerol Biosynthesis TG(10:0/i-15:0/12:0) (SMP32149); De Novo Triacylglycerol Biosynthesis TG(10:0/i-15:0/13:0) (SMP32150); De Novo Triacylglycerol Biosynthesis TG(10:0/i-15:0/14:0) (SMP32151); De Novo Triacylglycerol Biosynthesis TG(10:0/i-15:0/15:0) (SMP32152); De Novo Triacylglycerol Biosynthesis TG(10:0/i-15:0/16:0) (SMP32153); De Novo Triacylglycerol Biosynthesis TG(10:0/i-15:0/17:0) (SMP32154); De Novo Triacylglycerol Biosynthesis TG(10:0/i-15:0/18:0) (SMP32155); De Novo Triacylglycerol Biosynthesis TG(10:0/i-15:0/19:0) (SMP32156); De Novo Triacylglycerol Biosynthesis TG(10:0/i-15:0/20:0) (SMP32157); De Novo Triacylglycerol Biosynthesis TG(10:0/i-15:0/21:0) (SMP32158); De Novo Triacylglycerol Biosynthesis TG(10:0/i-15:0/22:0) (SMP32159); De Novo Triacylglycerol Biosynthesis TG(10:0/i-15:0/8:0) (SMP32160); De Novo Triacylglycerol Biosynthesis TG(10:0/i-15:0/a-13:0) (SMP32161); De Novo Triacylglycerol Biosynthesis TG(10:0/i-15:0/a-15:0) (SMP32162); De Novo Triacylglycerol Biosynthesis TG(10:0/i-15:0/a-17:0) (SMP32163); De Novo Triacylglycerol Biosynthesis TG(10:0/i-15:0/a-21:0) (SMP32164); De Novo Triacylglycerol Biosynthesis TG(10:0/i-15:0/a-25:0) (SMP32165); De Novo Triacylglycerol Biosynthesis TG(10:0/i-15:0/i-12:0) (SMP32166); De Novo Triacylglycerol Biosynthesis TG(10:0/i-15:0/i-13:0) (SMP32167); De Novo Triacylglycerol Biosynthesis TG(10:0/i-15:0/i-14:0) (SMP32168); De Novo Triacylglycerol Biosynthesis TG(10:0/i-15:0/i-15:0) (SMP32169); De Novo Triacylglycerol Biosynthesis TG(10:0/i-15:0/i-16:0) (SMP32170); De Novo Triacylglycerol Biosynthesis TG(10:0/i-15:0/i-17:0) (SMP32171); De Novo Triacylglycerol Biosynthesis TG(10:0/i-15:0/i-18:0) (SMP32172); De Novo Triacylglycerol Biosynthesis TG(10:0/i-15:0/i-19:0) (SMP32173); De Novo Triacylglycerol Biosynthesis TG(10:0/i-15:0/i-20:0) (SMP32174); De Novo Triacylglycerol Biosynthesis TG(10:0/i-15:0/i-21:0) (SMP32175); De Novo Triacylglycerol Biosynthesis TG(10:0/i-15:0/i-22:0) (SMP32176); De Novo Triacylglycerol Biosynthesis TG(10:0/i-15:0/i-24:0) (SMP32177); De Novo Triacylglycerol Biosynthesis TG(10:0/i-16:0/12:0) (SMP32178); De Novo Triacylglycerol Biosynthesis TG(10:0/i-16:0/13:0) (SMP32179); De Novo Triacylglycerol Biosynthesis TG(10:0/i-16:0/14:0) (SMP32180); De Novo Triacylglycerol Biosynthesis TG(10:0/i-16:0/15:0) (SMP32181); De Novo Triacylglycerol Biosynthesis TG(10:0/i-16:0/16:0) (SMP32182)